# Porphyrin metabolism - Agrobacterium sp. RAC06
KEGG pathway agc00860
Organism: Agrobacterium sp. RAC06 (Prokaryotes > Bacteria > Alphaproteobacteria > Agrobacterium)
Derived from the reference map by orthology, which does not show that the pathway is active here.
Class: Metabolism > Metabolism of cofactors and vitamins

Porphyrins are a group of chemical compounds with the backbone ring structure consisting of four linked pyrrole units. Metal complexes of porphyrins, as well as those of corrinoids with the one-carbon shorter ring structure, play important biological roles. They include iron-containing heme, magnesium-containing chlorophyll, nickel-containing coenzyme F430 and cobalt-containing cobamide (such as vitamin B12 coenzyme) as shown in this map.

Cobalamin biosynthesis, anaerobic, uroporphyrinogen III => sirohydrochlorin => cobyrinate a,c-diamide (module M00924, partly present):
1. Uroporphyrinogen III => Precorrin 2. 2 S-Adenosyl-L-methionine + Uroporphyrinogen III <=> 2 S-Adenosyl-L-homocysteine + Precorrin 2 (R03194, EC 2.1.1.107). Catalysed by uroporphyrin-III C-methyltransferase / precorrin-2 dehydrogenase / sirohydrochlorin ferrochelatase: cobA (BSY240_1938), cobA (BSY240_667); uroporphyrin-III C-methyltransferase: cobA (BSY240_438).
2. Precorrin 2 => Sirohydrochlorin. Precorrin 2 + NAD+ <=> Sirohydrochlorin + NADH + H+ (R03947, EC 1.3.1.76). Catalysed by uroporphyrin-III C-methyltransferase / precorrin-2 dehydrogenase / sirohydrochlorin ferrochelatase: cobA.
3. Sirohydrochlorin => Cobalt-sirohydrochlorin. Sirohydrochlorin + Cobalt ion <=> Cobalt-sirohydrochlorin + 2 H+ (R05807, EC 4.99.1.3). Catalysed by sirohydrochlorin cobaltochelatase: BSY240_810.
4. Cobalt-sirohydrochlorin => Cobalt-factor III. Cobalt-sirohydrochlorin + S-Adenosyl-L-methionine <=> Cobalt-factor III + S-Adenosyl-L-homocysteine (R05808, EC 2.1.1.151). Catalysed by precorrin-2/cobalt-factor-2 C20-methyltransferase: cobI (BSY240_806).
5. Cobalt-factor III => Cobalt-precorrin 4. S-Adenosyl-L-methionine + Cobalt-factor III + Reduced acceptor <=> S-Adenosyl-L-homocysteine + Cobalt-precorrin 4 + Acceptor (R11580, EC 2.1.1.272). Catalysed by cobalt-precorrin 5A hydrolase / cobalt-factor III methyltransferase / precorrin-3B C17-methyltransferase: cobJ (BSY240_805).
6. Cobalt-precorrin 4 => Cobalt-precorrin 5A. Cobalt-precorrin 4 + S-Adenosyl-L-methionine <=> Cobalt-precorrin 5A + S-Adenosyl-L-homocysteine (R05810, EC 2.1.1.271). Catalysed by precorrin-4/cobalt-precorrin-4 C11-methyltransferase: cobM (BSY240_804).
7. Cobalt-precorrin 5A => Cobalt-precorrin 5B. Cobalt-precorrin 5A + H2O <=> Cobalt-precorrin 5B + Acetaldehyde (R07772, EC 3.7.1.12). Catalysed by cobalt-precorrin 5A hydrolase / cobalt-factor III methyltransferase / precorrin-3B C17-methyltransferase: cobJ.
8. Cobalt-precorrin 5B => Cobalt-precorrin 6. Cobalt-precorrin 5B + S-Adenosyl-L-methionine <=> Cobalt-precorrin 6 + S-Adenosyl-L-homocysteine (R07773, EC 2.1.1.195). Catalysed by cobalt-precorrin-5B (C1)-methyltransferase: cbiD (BSY240_437).
9. Cobalt-precorrin 6 => Cobalt-dihydro-precorrin 6. Cobalt-precorrin 6 + NADH + H+ <=> Cobalt-dihydro-precorrin 6 + NAD+ (R05812, EC 1.3.1.106). Catalysed by precorrin-6A/cobalt-precorrin-6A reductase: BSY240_436.
10. Cobalt-dihydro-precorrin 6 => Cobalt-precorrin 7. Cobalt-dihydro-precorrin 6 + S-Adenosyl-L-methionine <=> Cobalt-precorrin 7 + S-Adenosyl-L-homocysteine + CO2 (R07774, EC 2.1.1.196). Catalysed by precorrin-6B C5,15-methyltransferase / cobalt-precorrin-6B C5,C15-methyltransferase: cbiT (BSY240_807).
11. Cobalt-precorrin 7 => Cobalt-precorrin 8. Cobalt-precorrin 7 + S-Adenosyl-L-methionine <=> Cobalt-precorrin 8 + S-Adenosyl-L-homocysteine (R07775, EC 2.1.1.289). Catalysed by precorrin-6B C5,15-methyltransferase / cobalt-precorrin-6B C5,C15-methyltransferase: cbiT.
12. Cobalt-precorrin 8 <=> Cobyrinate (R05814, EC 5.4.99.60). Catalysed by precorrin-8X/cobalt-precorrin-8 methylmutase: BSY240_808.
13. Cobyrinate => Cob(II)yrinate a,c diamide. Cobyrinate + 2 L-Glutamine + 2 ATP + 2 H2O <=> Cob(II)yrinate a,c diamide + 2 L-Glutamate + 2 ADP + 2 Orthophosphate (R05815, EC 6.3.5.11). Catalysed by cobyrinic acid a,c-diamide synthase: cobB (BSY240_439).

Heme biosynthesis, plants and bacteria, glutamate => heme (module M00121, partly present):
1. L-Glutamate => L-Glutamyl-tRNA(Glu). tRNA(Glu) + L-Glutamate + ATP <=> L-Glutamyl-tRNA(Glu) + Diphosphate + AMP (R05578, EC 6.1.1.17). Catalysed by glutamyl-tRNA synthetase: gltX (BSY240_3871).
2. L-Glutamyl-tRNA(Glu) => (S)-4-Amino-5-oxopentanoate. Reaction R04109. No gene is listed for this step.
3. (S)-4-Amino-5-oxopentanoate => 5-Aminolevulinate. Reaction R02272. No gene is listed for this step.
4. 5-Aminolevulinate => Porphobilinogen. 2 5-Aminolevulinate <=> Porphobilinogen + 2 H2O (R00036, EC 4.2.1.24). Catalysed by porphobilinogen synthase: BSY240_1166.
5. Porphobilinogen => Hydroxymethylbilane. 4 Porphobilinogen + H2O <=> Hydroxymethylbilane + 4 Ammonia (R00084, EC 2.5.1.61). Catalysed by hydroxymethylbilane synthase: hemC (BSY240_3103).
6. Hydroxymethylbilane => Uroporphyrinogen III. Hydroxymethylbilane <=> Uroporphyrinogen III + H2O (R03165, EC 4.2.1.75). Catalysed by uroporphyrinogen-III synthase: BSY240_3102.
7. Uroporphyrinogen III => Coproporphyrinogen III. Uroporphyrinogen III <=> Coproporphyrinogen III + 4 CO2 (R03197, EC 4.1.1.37). Catalysed by uroporphyrinogen decarboxylase: hemE (BSY240_2869).
8. Coproporphyrinogen III => Protoporphyrinogen IX. Coproporphyrinogen III + Oxygen <=> Protoporphyrinogen IX + 2 CO2 + 2 H2O (R03220, EC 1.3.3.3). Catalysed by coproporphyrinogen III oxidase: BSY240_4334. Alternatively: Coproporphyrinogen III + 2 S-Adenosyl-L-methionine <=> Protoporphyrinogen IX + 2 CO2 + 2 L-Methionine + 2 5'-Deoxyadenosine (R06895, EC 1.3.98.3). Catalysed by oxygen-independent coproporphyrinogen III oxidase: hemN (BSY240_106), hemN (BSY240_443).
9. Protoporphyrinogen IX => Protoporphyrin. Protoporphyrinogen IX + 3 Quinone <=> Protoporphyrin + 3 Hydroquinone (R09489, EC 1.3.5.3). Catalysed by menaquinone-dependent protoporphyrinogen oxidase: BSY240_823. Alternatively: Protoporphyrinogen IX + 3 Acceptor <=> Protoporphyrin + 3 Reduced acceptor (R12605, EC 1.3.99.-). Catalysed by protoporphyrinogen IX oxidase: BSY240_1034, BSY240_2870.
10. Protoporphyrin => Heme. Protoporphyrin + Fe2+ <=> Heme + 2 H+ (R00310, EC 4.98.1.1). Catalysed by protoporphyrin/coproporphyrin ferrochelatase: hemH (BSY240_3980).

Cobalamin biosynthesis, cobyrinate a,c-diamide => cobalamin (module M00122, partly present):
1. Cob(II)yrinate a,c diamide => Adenosyl cobyrinate a,c diamide. 2 ATP + 2 Cob(II)yrinate a,c diamide + [Reduced NADPH---hemoprotein reductase] <=> 2 Triphosphate + 2 Adenosyl cobyrinate a,c diamide + [Oxidized NADPH---hemoprotein reductase] (R12184, EC 2.5.1.17). Catalysed by cob(I)alamin adenosyltransferase: BSY240_3223; cob(I)alamin adenosyltransferase: cobO (BSY240_812).
2. Adenosyl cobyrinate a,c diamide => Adenosyl cobyrinate hexaamide. Adenosyl cobyrinate a,c diamide + 4 L-Glutamine + 4 ATP + 4 H2O <=> Adenosyl cobyrinate hexaamide + 4 L-Glutamate + 4 Orthophosphate + 4 ADP (R05225, EC 6.3.5.10). Catalysed by adenosylcobyric acid synthase: cobQ (BSY240_656).
3. Adenosyl cobyrinate hexaamide => Adenosyl cobinamide. ATP + Adenosyl cobyrinate hexaamide + (R)-1-Aminopropan-2-ol <=> ADP + Orthophosphate + Adenosyl cobinamide (R07302, EC 6.3.1.10). Catalysed by cobalamin biosynthesis protein CobC: BSY240_440; adenosylcobinamide-phosphate synthase: cobD (BSY240_441).
4. Adenosyl cobinamide => Adenosyl cobinamide phosphate. Adenosyl cobinamide + ATP <=> Adenosyl cobinamide phosphate + ADP (R05221, EC 2.7.1.156). Catalysed by adenosylcobinamide kinase / adenosylcobinamide-phosphate guanylyltransferase: cobP (BSY240_816). Alternatively: Adenosyl cobinamide + GTP <=> Adenosyl cobinamide phosphate + GDP (R06558, EC 2.7.1.156). Catalysed by adenosylcobinamide kinase / adenosylcobinamide-phosphate guanylyltransferase: cobP.
* Alternative to steps 3-4: Adenosyl cobyrinate hexaamide => Adenosyl cobinamide phosphate. Adenosyl cobyrinate hexaamide + D-1-Aminopropan-2-ol O-phosphate + ATP <=> Adenosyl cobinamide phosphate + ADP + Orthophosphate (R06529, EC 6.3.1.10). Catalysed by cobalamin biosynthesis protein CobC: BSY240_440; adenosylcobinamide-phosphate synthase: cobD.
5. Adenosyl cobinamide phosphate => Adenosine-GDP-cobinamide. Adenosyl cobinamide phosphate + GTP <=> Adenosine-GDP-cobinamide + Diphosphate (R05222, EC 2.7.7.62). Catalysed by adenosylcobinamide kinase / adenosylcobinamide-phosphate guanylyltransferase: cobP.
6. New starting compound: Dimethylbenzimidazole => N1-(5-Phospho-alpha-D-ribosyl)-5,6-dimethylbenzimidazole. Nicotinate D-ribonucleotide + Dimethylbenzimidazole <=> Nicotinate + N1-(5-Phospho-alpha-D-ribosyl)-5,6-dimethylbenzimidazole + H+ (R04148, EC 2.4.2.21). Catalysed by nicotinate-nucleotide--dimethylbenzimidazole phosphoribosyltransferase: cobT (BSY240_304).
7. N1-(5-Phospho-alpha-D-ribosyl)-5,6-dimethylbenzimidazole => alpha-Ribazole. Reaction R04594. No gene is listed for this step.
8. Adenosine-GDP-cobinamide + alpha-Ribazole => Cobamide coenzyme. Cobamide coenzyme + GMP <=> Adenosine-GDP-cobinamide + alpha-Ribazole (R05223, EC 2.7.8.26). Catalysed by adenosylcobinamide-GDP ribazoletransferase: BSY240_303.

Cobalamin biosynthesis, aerobic, uroporphyrinogen III => precorrin 2 => cobyrinate a,c-diamide (module M00925, partly present):
1. Uroporphyrinogen III => Precorrin 2. Reaction R03194 (cobA), as in step 1 of module M00924.
2. Precorrin 2 => Precorrin 3A. S-Adenosyl-L-methionine + Precorrin 2 <=> S-Adenosyl-L-homocysteine + Precorrin 3A + H+ (R03948, EC 2.1.1.130). Catalysed by precorrin-2/cobalt-factor-2 C20-methyltransferase: cobI.
3. Precorrin 3A => Precorrin 3B. Reaction R05217. No gene is listed for this step.
4. Precorrin 3B => Precorrin 4. S-Adenosyl-L-methionine + Precorrin 3B <=> S-Adenosyl-L-homocysteine + Precorrin 4 (R05180, EC 2.1.1.131). Catalysed by cobalt-precorrin 5A hydrolase / cobalt-factor III methyltransferase / precorrin-3B C17-methyltransferase: cobJ.
5. Precorrin 4 => Precorrin 5. S-Adenosyl-L-methionine + Precorrin 4 <=> S-Adenosyl-L-homocysteine + Precorrin 5 (R05181, EC 2.1.1.133). Catalysed by precorrin-4/cobalt-precorrin-4 C11-methyltransferase: cobM.
6. Precorrin 5 => Precorrin 6X. Reaction R05219. No gene is listed for this step.
7. Precorrin 6X => Precorrin 6Y. Precorrin 6Y + NADP+ <=> Precorrin 6X + NADPH + H+ (R05150, EC 1.3.1.54). Catalysed by precorrin-6A/cobalt-precorrin-6A reductase: BSY240_436.
8. Precorrin 6Y => Precorrin 8X. 2 S-Adenosyl-L-methionine + Precorrin 6Y <=> 2 S-Adenosyl-L-homocysteine + Precorrin 8X + CO2 (R05149, EC 2.1.1.132). Catalysed by precorrin-6B C5,15-methyltransferase / cobalt-precorrin-6B C5,C15-methyltransferase: cbiT.
9. Precorrin 8X <=> Hydrogenobyrinate (R05177, EC 5.4.99.61). Catalysed by precorrin-8X/cobalt-precorrin-8 methylmutase: BSY240_808.
10. Hydrogenobyrinate => Hydrogenobyrinate a,c diamide. Hydrogenobyrinate + 2 L-Glutamine + 2 ATP + 2 H2O <=> Hydrogenobyrinate a,c diamide + 2 Orthophosphate + 2 L-Glutamate + 2 ADP (R05224, EC 6.3.5.9). Catalysed by cobyrinic acid a,c-diamide synthase: cobB.
11. Hydrogenobyrinate a,c diamide => Cob(II)yrinate a,c diamide. Hydrogenobyrinate a,c diamide + Cobalt ion + ATP + H2O <=> Cob(II)yrinate a,c diamide + Orthophosphate + ADP + H+ (R05227, EC 6.6.1.2). Catalysed by cobaltochelatase CobN: cobN (BSY240_814); cobaltochelatase CobS: cobS (BSY240_3187); cobaltochelatase CobT: cobT (BSY240_3188).

Further reactions:
* Coproporphyrin III => Fe-coproporphyrin III. Fe-coproporphyrin III + 2 H+ <=> Coproporphyrin III + Fe2+ (R11329, EC 4.99.1.9). Catalysed by protoporphyrin/coproporphyrin ferrochelatase: hemH.
* Glycine => 5-Aminolevulinate. Succinyl-CoA + Glycine <=> 5-Aminolevulinate + CoA + CO2 (R00830, EC 2.3.1.37). Catalysed by 5-aminolevulinate synthase: hemA (BSY240_3160), hemA (BSY240_3658).
* Sirohydrochlorin => Siroheme. Siroheme + 2 H+ <=> Fe2+ + Sirohydrochlorin (R02864, EC 4.99.1.4). Catalysed by uroporphyrin-III C-methyltransferase / precorrin-2 dehydrogenase / sirohydrochlorin ferrochelatase: cobA.
* Cob(II)yrinate a,c diamide => Cob(I)yrinate a,c diamide. 2 Cob(II)yrinate a,c diamide + Reduced FMN <=> 2 Cob(I)yrinate a,c diamide + FMN + 2 H+ (R05218, EC 1.16.8.-). Catalysed by cob(II)yrinic acid a,c-diamide reductase: BSY240_423.
* Cob(I)yrinate a,c diamide => Adenosyl cobyrinate a,c diamide. Cob(I)yrinate a,c diamide + ATP <=> Adenosyl cobyrinate a,c diamide + Triphosphate (R05220, EC 2.5.1.17). Catalysed by cob(I)alamin adenosyltransferase: BSY240_3223; cob(I)alamin adenosyltransferase: cobO.
* Uroporphyrinogen I => Coproporphyrinogen I. Uroporphyrinogen I <=> Coproporphyrinogen I + 4 CO2 (R04972, EC 4.1.1.37). Catalysed by uroporphyrinogen decarboxylase: hemE.
* Protoporphyrin => Magnesium protoporphyrin. ATP + Protoporphyrin + Magnesium cation + H2O <=> ADP + Orthophosphate + Magnesium protoporphyrin + 2 H+ (R03877, EC 6.6.1.1). Catalysed by magnesium chelatase subunit H: bchH (BSY240_3648); magnesium chelatase subunit I: bchI (BSY240_3679).
* Magnesium protoporphyrin => Magnesium protoporphyrin monomethyl ester. S-Adenosyl-L-methionine + Magnesium protoporphyrin <=> S-Adenosyl-L-homocysteine + Magnesium protoporphyrin monomethyl ester (R04237, EC 2.1.1.11). Catalysed by magnesium-protoporphyrin O-methyltransferase: bchM (BSY240_3650).
* Magnesium protoporphyrin monomethyl ester => 13(1)-Hydroxy-magnesium-protoporphyrin IX 13-monomethyl ester. Magnesium protoporphyrin monomethyl ester + NADPH + H+ + Oxygen <=> 13(1)-Hydroxy-magnesium-protoporphyrin IX 13-monomethyl ester + NADP+ + H2O (R06265, EC 1.14.13.81). Catalysed by magnesium-protoporphyrin IX monomethyl ester (oxidative) cyclase: acsF (BSY240_3656).
* 13(1)-Hydroxy-magnesium-protoporphyrin IX 13-monomethyl ester => 13(1)-Oxo-magnesium-protoporphyrin IX 13-monomethyl ester. 13(1)-Hydroxy-magnesium-protoporphyrin IX 13-monomethyl ester + NADPH + H+ + Oxygen <=> 13(1)-Oxo-magnesium-protoporphyrin IX 13-monomethyl ester + NADP+ + 2 H2O (R06266, EC 1.14.13.81). Catalysed by magnesium-protoporphyrin IX monomethyl ester (oxidative) cyclase: acsF.
* 13(1)-Oxo-magnesium-protoporphyrin IX 13-monomethyl ester => Divinylprotochlorophyllide. 13(1)-Oxo-magnesium-protoporphyrin IX 13-monomethyl ester + NADPH + H+ + Oxygen <=> Divinylprotochlorophyllide + NADP+ + 2 H2O (R06267, EC 1.14.13.81). Catalysed by magnesium-protoporphyrin IX monomethyl ester (oxidative) cyclase: acsF.
* Divinylprotochlorophyllide => Protochlorophyllide. Divinylprotochlorophyllide + 2 H+ <=> Protochlorophyllide (R06271). Catalysed by divinyl protochlorophyllide a 8-vinyl-reductase: bchJ (BSY240_670).
* Chlorophyllide => Chlorophyll a. Chlorophyllide + Phytyl diphosphate <=> Chlorophyll a + Diphosphate (R06284, EC 2.5.1.62). Catalysed by chlorophyll/bacteriochlorophyll a synthase: bchG (BSY240_3642).
* Chlorophyllide => 3-Vinylbacteriochlorophyllide a. Chlorophyllide + 2 Reduced ferredoxin + ATP + H2O + 2 H+ <=> 3-Vinylbacteriochlorophyllide a + 2 Oxidized ferredoxin + ADP + Orthophosphate (R09053, EC 1.3.7.15). Catalysed by 3,8-divinyl chlorophyllide a/chlorophyllide a reductase subunit X: BSY240_3668; 3,8-divinyl chlorophyllide a/chlorophyllide a reductase subunit Y: bchY (BSY240_3667); 3,8-divinyl chlorophyllide a/chlorophyllide a reductase subunit Z: bchZ (BSY240_3666).
* 3-Vinylbacteriochlorophyllide a => 3-Hydroxyethylbacteriochlorophyllide a. 3-Vinylbacteriochlorophyllide a + H2O <=> 3-Hydroxyethylbacteriochlorophyllide a (R09054, EC 4.2.1.165). Catalysed by 3-vinyl bacteriochlorophyllide hydratase: bchF (BSY240_3645).
* 3-Hydroxyethylbacteriochlorophyllide a => Bacteriochlorophyllide a. 3-Hydroxyethylbacteriochlorophyllide a + NAD+ <=> Bacteriochlorophyllide a + NADH + H+ (R09055, EC 1.1.1.396). Catalysed by bacteriochlorophyllide a dehydrogenase: bchC (BSY240_3669).
* Bacteriochlorophyllide b => Geranylgeranyl bacteriochlorophyllide b. Bacteriochlorophyllide b + Geranylgeranyl diphosphate <=> Geranylgeranyl bacteriochlorophyllide b + Diphosphate (R11517, EC 2.5.1.133). Catalysed by chlorophyll/bacteriochlorophyll a synthase: bchG.
* Geranylgeranyl bacteriochlorophyllide b => Bacteriochlorophyll b. Geranylgeranyl bacteriochlorophyllide b + 3 NADPH + 3 H+ <=> Bacteriochlorophyll b + 3 NADP+ (R11518, EC 1.3.1.111). Catalysed by geranylgeranyl diphosphate/geranylgeranyl-bacteriochlorophyllide a reductase: BSY240_3640.
* Bacteriochlorophyllide a => Geranylgeranyl bacteriochlorophyllide a. Geranylgeranyl diphosphate + Bacteriochlorophyllide a <=> Geranylgeranyl bacteriochlorophyllide a + Diphosphate (R11514, EC 2.5.1.133). Catalysed by chlorophyll/bacteriochlorophyll a synthase: bchG.
* Geranylgeranyl bacteriochlorophyllide a => Bacteriochlorophyll a. Bacteriochlorophyll a + 3 NADP+ <=> Geranylgeranyl bacteriochlorophyllide a + 3 NADPH + 3 H+ (R11226, EC 1.3.1.111). Catalysed by geranylgeranyl diphosphate/geranylgeranyl-bacteriochlorophyllide a reductase: BSY240_3640.
* Chlorophyllide => 3-Hydroxyethylchlorophyllide a. Chlorophyllide + H2O <=> 3-Hydroxyethylchlorophyllide a (R09059, EC 4.2.1.165). Catalysed by 3-vinyl bacteriochlorophyllide hydratase: bchF.
* 3-Hydroxyethylchlorophyllide a => 3-Hydroxyethylbacteriochlorophyllide a. 3-Hydroxyethylchlorophyllide a + 2 Reduced ferredoxin + ATP + H2O + 2 H+ <=> 3-Hydroxyethylbacteriochlorophyllide a + 2 Oxidized ferredoxin + ADP + Orthophosphate (R09060, EC 1.3.7.15). Catalysed by 3,8-divinyl chlorophyllide a/chlorophyllide a reductase subunit X: BSY240_3668; 3,8-divinyl chlorophyllide a/chlorophyllide a reductase subunit Y: bchY; 3,8-divinyl chlorophyllide a/chlorophyllide a reductase subunit Z: bchZ.
* Chlorophyllide b => Chlorophyll b. Chlorophyllide b + Phytyl diphosphate <=> Chlorophyll b + Diphosphate (R09067, EC 2.5.1.62). Catalysed by chlorophyll/bacteriochlorophyll a synthase: bchG.
* Protochlorophyllide => Chlorophyllide. Chlorophyllide + Oxidized ferredoxin + 2 ADP + 2 Orthophosphate <=> Protochlorophyllide + Reduced ferredoxin + 2 ATP + 2 H2O (R06282, EC 1.3.7.7). Catalysed by light-independent protochlorophyllide reductase subunit L: bchL (BSY240_3649); light-independent protochlorophyllide reductase subunit N: bchN (BSY240_3646); light-independent protochlorophyllide reductase subunit B: bchB (BSY240_3647).
* Divinyl chlorophyllide a => Chlorophyllide. Divinyl chlorophyllide a + NADPH + H+ <=> Chlorophyllide + NADP+ (R06272, EC 1.3.1.75). Catalysed by divinyl chlorophyllide a 8-vinyl-reductase: BSY240_3267, BSY240_4518.
* Divinylprotochlorophyllide => Protochlorophyllide. Divinylprotochlorophyllide + NADPH + H+ <=> Protochlorophyllide + NADP+ (R06896, EC 1.3.1.75). Catalysed by divinyl chlorophyllide a 8-vinyl-reductase: BSY240_3267, BSY240_4518.
* 13(1)-Oxo-magnesium-protoporphyrin IX 13-monomethyl ester => Divinylprotochlorophyllide. 13(1)-Oxo-magnesium-protoporphyrin IX 13-monomethyl ester + S-Adenosyl-L-methionine <=> Divinylprotochlorophyllide + 5'-Deoxyadenosine + L-Methionine (R06270, EC 1.21.98.3). Catalysed by anaerobic magnesium-protoporphyrin IX monomethyl ester cyclase: bchE (BSY240_672).
* 13(1)-Hydroxy-magnesium-protoporphyrin IX 13-monomethyl ester => 13(1)-Oxo-magnesium-protoporphyrin IX 13-monomethyl ester. 13(1)-Hydroxy-magnesium-protoporphyrin IX 13-monomethyl ester + S-Adenosyl-L-methionine <=> 13(1)-Oxo-magnesium-protoporphyrin IX 13-monomethyl ester + 5'-Deoxyadenosine + L-Methionine (R06269, EC 1.21.98.3). Catalysed by anaerobic magnesium-protoporphyrin IX monomethyl ester cyclase: bchE.
* Magnesium protoporphyrin monomethyl ester => 13(1)-Hydroxy-magnesium-protoporphyrin IX 13-monomethyl ester. Magnesium protoporphyrin monomethyl ester + S-Adenosyl-L-methionine + H2O <=> 13(1)-Hydroxy-magnesium-protoporphyrin IX 13-monomethyl ester + 5'-Deoxyadenosine + L-Methionine (R06268, EC 1.21.98.3). Catalysed by anaerobic magnesium-protoporphyrin IX monomethyl ester cyclase: bchE.
* Fe2+ => Fe3+. Oxygen + 4 Fe2+ + 4 H+ <=> 4 Fe3+ + 2 H2O (R00078, EC 1.16.3.1). Catalysed by bacterioferritin: bfr (BSY240_2978).
* Heme => Heme O. Heme + H2O + trans,trans-Farnesyl diphosphate <=> Heme O + Diphosphate (R07411, EC 2.5.1.141). Catalysed by heme o synthase: cyoE (BSY240_1660).
* Heme O => Heme A. Heme O + H2O + 2 Acceptor <=> Heme A + 2 Reduced acceptor (R07412, EC 1.17.99.9). Catalysed by heme a synthase: BSY240_1134.
* Heme => Biliverdin-IX-delta + Fe2+. Heme + 3 Reduced acceptor + 3 Oxygen <=> Biliverdin-IX-delta + CO + Fe2+ + 3 Acceptor + 3 H2O (R11816, EC 1.14.99.58). Catalysed by heme oxygenase (biliverdin-IX-beta and delta-forming): BSY240_4256.
* Heme => Biliverdin-IX-beta + Fe2+. Heme + 3 Reduced acceptor + 3 Oxygen <=> Biliverdin-IX-beta + CO + Fe2+ + 3 Acceptor + 3 H2O (R11817, EC 1.14.99.58). Catalysed by heme oxygenase (biliverdin-IX-beta and delta-forming): BSY240_4256.
* Cob(I)alamin => Cobamide coenzyme. ATP + Cob(I)alamin <=> Triphosphate + Cobamide coenzyme (R01492, EC 2.5.1.17). Catalysed by cob(I)alamin adenosyltransferase: BSY240_3223; cob(I)alamin adenosyltransferase: cobO.
* Cobinamide => Adenosyl cobinamide. ATP + Cobinamide <=> Triphosphate + Adenosyl cobinamide (R07268, EC 2.5.1.17). Catalysed by cob(I)alamin adenosyltransferase: BSY240_3223; cob(I)alamin adenosyltransferase: cobO.

Other genes on the map:
* BSY240_3678: von Willebrand factor type
* [EC:6.6.1.1]
